# Atrazine degradation - Nostoc sp. PCC 7524
KEGG pathway nop00791
Organism: Nostoc sp. PCC 7524 (Prokaryotes > Bacteria > Cyanobacteriota > Nostoc)
Projected from a reference pathway through KEGG orthologs, so not all of it need apply to this organism.
Class: Metabolism > Xenobiotics biodegradation and metabolism

Reactions
- Urea => CO2. Urea + H2O <=> CO2 + 2 Ammonia (R00131, EC 3.5.1.5). Catalysed by urease subunit alpha: Nos7524_1597; urease subunit beta: Nos7524_1595; urease subunit gamma: Nos7524_1594.
- Urea => HCO3-. Urea + 2 H2O <=> HCO3- + 2 Ammonia (R13420, EC 3.5.1.5). Catalysed by urease subunit alpha: Nos7524_1597; urease subunit beta: Nos7524_1595; urease subunit gamma: Nos7524_1594.
- 1-Carboxybiuret => Urea-1,3-dicarboxylate. 1-Carboxybiuret + H2O <=> Urea-1,3-dicarboxylate + Ammonia (R12333, EC 3.5.1.131). Catalysed by 1-carboxybiuret hydrolase: Nos7524_4531.
